Methionine and cysteine metabolism in Acinetobacter baumannii ABNIH25
Subsystem of AGORA2 Acinetobacter baumannii ABNIH25, a genome-scale metabolic model of Acinetobacter baumannii ABNIH25, version 2.01. It holds 22 reactions and 25 genes.

1. O-Acetyl-L-homoserine acetate-lyase (AHSERL3), EC 2.5.1.49
   O-Acetyl-L-homoserine + Reduced thioredoxin + thiosulfate(2-) <=> Acetate + H+ + L-homocysteine + Sulfite + Oxidized thioredoxin  (cytosol)
   Genes: ABNIH25_RS20070 or ABNIH25_RS25390

2. cysteine synthase (Thiosulfate) (CYSS3r), EC 2.5.1.47
   O-Acetyl-L-serine + Reduced thioredoxin + thiosulfate(2-) <=> Acetate + L-cysteine + H+ + Sulfite + Oxidized thioredoxin  (cytosol)
   Genes: ABNIH25_RS32685

3. Cysteine Desulfhydrase (CYSDS), EC 4.4.1.1
   L-cysteine + H2O => Hydrogen sulfide + Ammonium + Pyruvate  (cytosol)
   Genes: ABNIH25_RS24695

4. O-acetylhomoserine (thiol)-lyase (AHSERL2), EC 2.5.1.49
   O-Acetyl-L-homoserine + Hydrogen sulfide => Acetate + H+ + L-homocysteine  (cytosol)
   Genes: 1224165.3.1127.peg or 1224165.3.20.peg

5. Adenosylhomocysteinase (AHC), EC 3.3.1.1
   S-Adenosyl-L-homocysteine + H2O <=> Adenosine + L-homocysteine  (cytosol)
   Genes: ABNIH25_RS23750

6. Cystathionine Beta-Synthase (CYSTS), EC 4.2.1.22
   L-homocysteine + L-serine => L-cystathionine + H2O  (cytosol)
   Genes: 1224165.3.2265_7.peg or 1224165.3.2641_5.peg

7. cystathionine b-lyase (CYSTL), EC 4.4.1.8
   L-cystathionine + H2O => L-homocysteine + Ammonium + Pyruvate  (cytosol)
   Genes: 1224165.3.983_18.peg

8. homocysteine S-methyltransferase (HCYSMT), EC 2.1.1.10
   S-Adenosyl-L-methionine + L-homocysteine => S-Adenosyl-L-homocysteine + H+ + L-methionine  (cytosol)
   Genes: 1224165.3.1207.peg

9. Methyltransferase (5MTHCYST), EC 2.1.1.-
   5 Methyltetrahydropteroyltri L glutamate + S-Adenosyl-L-homocysteine + H+ <=> S-Adenosyl-L-methionine + Tetrahydropteroyltri L glutamate  (cytosol)
   Genes: ABNIH25_RS27680

10. S-adenosylhomocysteine nucleosidase reversible (AHCYSNS_r), EC 3.2.2.9
   S-Adenosyl-L-homocysteine + H2O <=> Adenine + S-Ribosyl-L-homocysteine  (cytosol)
   Genes: ABNIH25_RS30125 and ABNIH25_RS30125

11. Methionine Adenosyltransferase (METAT), EC 2.5.1.6
   ATP + H2O + L-methionine => S-Adenosyl-L-methionine + phosphate + Diphosphate  (cytosol)
   Genes: ABNIH25_RS33740

12. L-methionine-S-oxide reductase, reversible (METSOXR1r), EC 1.8.4.13, 1.8.4.14
   L-Methionine Sulfoxide + Reduced thioredoxin <=> H2O + L-methionine + Oxidized thioredoxin  (cytosol)
   Genes: ABNIH25_RS31395

13. Homocysteine Methyltransferase (HCYSMT2), EC 2.1.1.10
   L-homocysteine + S-Methyl-L-methionine => H+ + 2 L-methionine  (cytosol)
   Genes: ABNIH25_RS25765

14. Methionine Synthase (METS), EC 2.1.1.13
   5-Methyltetrahydrofolate + L-homocysteine => H+ + L-methionine + 5,6,7,8-Tetrahydrofolate  (cytosol)
   Genes: 1224165.3.1257.peg

15. 5 methyltetrahydropteroyltriglutamate homocysteine S methyltransferase (MTHPTGHM), EC 2.1.1.14
   5 Methyltetrahydropteroyltri L glutamate + L-homocysteine => L-methionine + Tetrahydropteroyltri L glutamate  (cytosol)
   Genes: 1224165.3.1601_18.peg

16. cysteine synthase (CYSS), EC 2.5.1.47
   O-Acetyl-L-serine + Hydrogen sulfide => Acetate + L-cysteine + H+  (cytosol)
   Genes: 1224165.3.2265_7.peg or 1224165.3.2641_5.peg

17. O-succinylhomoserine lyase (H2S), irreversible (SHSL2), EC 4.2.99.9
   Hydrogen sulfide + O-Succinyl-L-homoserine => H+ + L-homocysteine + Succinate  (cytosol)
   Genes: ABNIH25_RS20070 or ABNIH25_RS25390

18. homoserine O-succinyltransferase (HSST), EC 2.3.1.46
   L-homoserine + Succinyl-CoA => CoA + O-Succinyl-L-homoserine  (cytosol)
   Genes: 1224165.3.2366.peg

19. RE3009C
   Phosphoadenosine phosphosulfate + Reduced thioredoxin => 2 H+ + adenosine 3,5-bismonophosphate(4-) + Sulfite + Oxidized thioredoxin  (cytosol)
   Genes: ABNIH25_RS28920 and (ABNIH25_RS27575 or ABNIH25_RS28920)

20. Serine acetyltransferase (EC 2.3.1.30) (SERATi)
   Acetyl-CoA + L-serine => O-Acetyl-L-serine + CoA  (cytosol)
   Genes: 1224165.3.2937_1.peg or 1224165.3.2990_1.peg

21. 2-keto-4-methylthiobutyrate transamination (UNK3), EC 2.6.1.5, 2.6.1.57
   2-keto-4-methylthiobutyrate + L-glutamate => 2-Oxoglutarate + L-methionine  (cytosol)
   Genes: ABNIH25_RS23905

22. L-Serine Ammonia-Lyase Ec:4.3.1.17 (r0060)
   L-serine => Ammonium + Pyruvate  (cytosol)
   Genes: ABNIH25_RS34845 and ABNIH25_RS34845